One subsystem of AGORA2 Escherichia coli TW10509, a genome-scale metabolic model of Escherichia coli TW10509, version 2.01: 20 reactions and 13 genes.

1. adenosylcobinamide-phosphate synthase, EC 6.3.1.10
   adenosyl-cobyric acid + 1-Aminopropan-2-ol + ATP => Adenosyl cobinamide + ADP + H+ + phosphate  (cytosol)
   Genes: 656449.3.1428_35.peg or 656449.3.2437.peg
   MetaNetX MNXR81553

2. Adenosyl cobinamide kinase, EC 2.7.1.156
   Adenosyl cobinamide + ATP => Adenosyl cobinamide phosphate + ADP + H+  (cytosol)
   Genes: ERFG_RS17865
   MetaNetX MNXR81559

3. Adenosyl cobinamide phosphate guanyltransferase, EC 2.7.1.156
   Adenosyl cobinamide phosphate + GTP + H+ => Adenosine-GDP-cobinamide + Diphosphate  (cytosol)
   Genes: 656449.3.1428_35.peg
   MetaNetX MNXR356

4. Adenosylcobalamin 5-phosphate synthase, EC 3.1.3.73
   Adenosine-GDP-cobinamide + N1-(alpha-D-ribosyl)-5,6-dimethylbenzimidazole => Adenosylcobalamin + GMP + H+  (cytosol)
   Genes: 656449.3.1429_37.peg
   MetaNetX MNXR81563

5. cob(I)alamin adenosyltransferase, EC 2.5.1.17
   ATP + Cob(I)alamin + H+ <=> Adenosylcobalamin + triphosphate(5-)  (cytosol)
   MetaNetX MNXR81874

6. Cobinamide adenyltransferase, EC 2.5.1.17
   ATP + Cobinamide + H+ <=> Adenosyl cobinamide + triphosphate(5-)  (cytosol)
   Genes: ERFG_RS11140 or ERFG_RS14205
   MetaNetX MNXR81868

7. Adenosyl cobinamide kinase (GTP), EC 2.7.1.156
   Adenosyl cobinamide + GTP => Adenosyl cobinamide phosphate + GDP + H+  (cytosol)
   Genes: ERFG_RS17865
   MetaNetX MNXR85460

8. adenosylcobinamide-phosphate synthase, EC 6.3.1.10
   adenosyl-cobyric acid + D-1-Aminopropan-2-ol O-phosphate + ATP => Adenosyl cobinamide phosphate + ADP + H+ + phosphate  (cytosol)
   Genes: 656449.3.1428_35.peg or 656449.3.2437.peg
   MetaNetX MNXR469

9. precorrin-4 C11-methyltransferase, EC 2.1.1.133
   S-Adenosyl-L-methionine + cobalt-precorrin 4 => S-Adenosyl-L-homocysteine + cobalt-precorrin 5 + H+  (cytosol)
   MetaNetX MNXR68568

10. S adenosyl L methionine precorrin 1 C methyltransferase
   S-Adenosyl-L-methionine + Precorrin 1 <=> S-Adenosyl-L-homocysteine + dihydrosirohydrochlorin  (cytosol)
   Genes: ERFG_RS03395
   MetaNetX MNXR6043

11. S adenosyl L methionine uroporphyrinogen III C methyltransferase
   S-Adenosyl-L-methionine + Uroporphyrinogen III <=> S-Adenosyl-L-homocysteine + H+ + Precorrin 1  (cytosol)
   Genes: ERFG_RS03395
   MetaNetX MNXR5475

12. sirohydrochlorin dehydrogenase (NAD), EC 1.3.1.76, 2.1.1.107
   dihydrosirohydrochlorin + NAD+ => H+ + NADH + sirohydrochlorin  (cytosol)
   Genes: 656449.3.4552_1_2.peg or 656449.3.4552_1_2.peg
   MetaNetX MNXR69898

13. sirohydrochlorin ferrochelatase, EC 2.1.1.107, 1.3.1.76, 4.99.1.4
   Fe2+ + sirohydrochlorin => 3 H+ + Siroheme  (cytosol)
   Genes: ERFG_RS03395
   MetaNetX MNXR69900

14. precorrin-5 C1-methyltransferase, EC 2.1.1.-
   S-Adenosyl-L-methionine + cobalt-precorrin 5 + H2O => Acetaldehyde + S-Adenosyl-L-homocysteine + cobalt-precorrin 6 + H+  (cytosol)
   MetaNetX MNXR68569

15. Oxygen Independent coproporphyrinogen-III oxidase, EC 1.3.99.22
   2 S-Adenosyl-L-methionine + Coproporphyrinogen III => 2 CO2 + 2 5-Deoxyadenosine + 2 L-methionine + Protoporphyrinogen IX  (cytosol)
   Genes: ERFG_RS01280
   MetaNetX MNXR1273

16. protoporphyrinogen oxidase (anaerobic), EC 1.3.3.4
   3 Fumarate + Protoporphyrinogen IX => Protoporphyrin + 3 Succinate  (cytosol)
   Genes: ERFG_RS01340
   MetaNetX MNXR69778

17. cob(II)yrinic acid a,c-diamide reductase, EC 1.16.8.1
   2 Cob(II)yrinate a,c diamide + NADH => 2 Cob(I)yrinate a,c diamide + H+ + NAD+  (cytosol)
   MetaNetX MNXR71302

18. cob(I)yrinic acid a,c-diamide adenosyltransferase, EC 2.5.1.17
   ATP + Cob(I)yrinate a,c diamide + H+ => Adenosyl cobyrinate diamide + triphosphate(5-)  (cytosol)
   Genes: 656449.3.2218_29.peg or 656449.3.2874_29.peg
   MetaNetX MNXR82082

19. L threonine kinase, EC 2.7.1.177
   ATP + L-threonine => ADP + H+ + L-Threonine O-3-phosphate  (cytosol)
   MetaNetX MNXR27465

20. alpha-ribazole 5-phosphate phosphatase, EC 3.1.3.-
   N1-(5-Phospho-alpha-D-ribosyl)-5,6-dimethylbenzimidazole + H2O => phosphate + N1-(alpha-D-ribosyl)-5,6-dimethylbenzimidazole  (cytosol)
   Genes: ERFG_RS10730
   MetaNetX MNXR4671

Subsystem: Vitamin B12 metabolism